Model Exported from COBRA Toolbox (ashi198/GSMM_internship): Glucosinolate biosynthesis
Organism: an organism or community that the file does not name
12 reactions and 3 genes.

reaction | equation | compartment | EC | gene rule | PMID
L-Leucine:2-oxoglutarate aminotransferase | 2-Oxoglutarate + L-Leucine <-> L-Glutamate + 4-Methyl-2-oxopentanoate | unknownCompartment1 | - | WP_017107538.1 | -
L-Valine:2-oxoglutarate aminotransferase | 2-Oxoglutarate + L-Valine <-> L-Glutamate + 3-Methyl-2-oxobutanoic acid | unknownCompartment1 | - | WP_017107538.1 | -
L-Isoleucine:2-oxoglutarate aminotransferase | 2-Oxoglutarate + L-Isoleucine <-> L-Glutamate + (S)-3-Methyl-2-oxopentanoic acid | unknownCompartment1 | - | WP_017107538.1 | -
2-(2'-methylthio)ethylmalate hydroxymutase | 2-(2'-Methylthio)ethylmalic acid <-> 3-(2'-Methylthio)ethylmalic acid | unknownCompartment1 | - | WP_102298538.1 | -
2-(3'-methylthio)propylmalate hydroxymutase | 2-(3'-Methylthio)propylmalic acid -> 3-(3'-Methylthio)propylmalic acid | unknownCompartment1 | - | WP_102298538.1 | -
2-(3'-methylthio)butylmalate hydroxymutase | 2-(4'-Methylthio)butylmalic acid -> 3-(4'-Methylthio)butylmalic acid | unknownCompartment1 | - | WP_102298538.1 | -
2-(3'-methylthio)pentylmalate hydroxymutase | 2-(5'-Methylthio)pentylmalic acid -> 3-(5'-Methylthio)pentylmalic acid | unknownCompartment1 | - | WP_102298538.1 | -
2-(3'-methylthio)hexylmalate hydroxymutase | 2-(6'-Methylthio)hexylmalic acid -> 3-(6'-Methylthio)hexylmalic acid | unknownCompartment1 | - | WP_102298538.1 | -
2-(3'-methylthio)heptylmalate hydroxymutase | 2-(7'-Methylthio)heptylmalic acid -> 3-(7'-Methylthio)heptylmalic acid | unknownCompartment1 | - | WP_102298538.1 | -
L-methionine:2-oxo-acid aminotransferase | L-Methionine + 2-Oxo acid <-> L-Amino acid + 4-Methylthio-2-oxobutanoic acid | unknownCompartment1 | - | WP_102364400.1 | -
homomethionine:2-oxo-acid aminotransferase | L-Amino acid + 2-Oxo-5-methylthiopentanoic acid <-> 2-Oxo acid + Homomethionine | unknownCompartment1 | - | WP_017107538.1 | -
dihomomethionine:2-oxo-acid aminotransferase | L-Amino acid + 2-Oxo-6-methylthiohexanoic acid <-> 2-Oxo acid + Dihomomethionine | unknownCompartment1 | - | WP_017107538.1 | -